One subsystem of Nitrosococcus oceani ATCC 19707 (ModelSEED/ProjectNotebooks), a genome-scale metabolic model of Nitrosococcus oceani ATCC 19707: 16 reactions and 22 genes.
The model file names no subsystems; reactions are grouped by the subsystem or pathway that their identifiers have in BiGG, VMH, KEGG or MetaCyc, so a group may be only a fragment of its pathway.

- Glucose-1-phosphate <=> D-glucose-6-phosphate in the cytosol. alpha-D-Glucose 1-phosphate 1,6-phosphomutase (EC 5.4.2.2, 5.4.2.5), encoded by GAP.
- D-glucose-6-phosphate <=> beta-D-Glucose 6-phosphate in the cytosol. alpha-D-Glucose 6-phosphate ketol-isomerase (EC 5.1.3.15, 5.3.1.9), encoded by peg_1055.
- beta-D-Glucose 6-phosphate <=> D-fructose-6-phosphate in the cytosol. beta-D-Glucose 6-phosphate ketol-isomerase (EC 5.3.1.9), encoded by peg_1055.
- ATP + beta-D-Glucose <=> ADP + beta-D-Glucose 6-phosphate in the cytosol. ATP:D-glucose 6-phosphotransferase (EC 2.7.1.1, 2.7.1.2), encoded by peg_1387.
- NAD + Glyceraldehyde3-phosphate + Phosphate <=> NADH + 1,3-Bisphospho-D-glycerate in the cytosol. D-Glyceraldehyde-3-phosphate:NAD+ oxidoreductase(phosphorylating) (EC 1.2.1.12, 1.2.1.59), encoded by peg_1318.
- 3-Phosphoglycerate + ATP + H+ <=> ADP + 1,3-Bisphospho-D-glycerate in the cytosol. ATP:3-phospho-D-glycerate 1-phosphotransferase (EC 2.7.2.3), encoded by peg_1317.
- NAD + Ethanol <=> NADH + H+ + Acetaldehyde in the cytosol. Ethanol:NAD+ oxidoreductase (EC 1.1.1.1, 1.1.1.71), encoded by peg_2489.
- H2O + NAD + Acetaldehyde => NADH + 2 H+ + Acetate in the cytosol. Acetaldehyde:NAD+ oxidoreductase (EC 1.2.1.3, 1.2.1.5), encoded by peg_2365 or peg_1698.
- ATP + CoA + H+ + Acetate <=> Acetyl-CoA + PPi + AMP in the cytosol. Acetate:CoA ligase (AMP-forming) (EC 6.2.1.1), encoded by peg_978.
- Acetyl-CoA + Dihydrolipoamide <=> S-Acetyldihydrolipoamide + CoA in the cytosol. acetyl-CoA:enzyme N6-(dihydrolipoyl)lysine S-acetyltransferase (EC 2.3.1.12), encoded by peg_2675 or peg_690.
- Lipoamide + 2-Hydroxyethyl-ThPP <=> S-Acetyldihydrolipoamide + TPP in the cytosol. 2-(alpha-Hydroxyethyl)thiamine diphosphate:lipoamide (EC 1.2.4.1), encoded by peg_2676 or peg_2677 or peg_689.
- Pyruvate + TPP + H+ => 2-Hydroxyethyl-ThPP + CO2 in the cytosol. pyruvate:thiamin diphosphate acetaldehydetransferase (EC 1.2.4.1, 2.2.1.6, 4.1.1.1), encoded by peg_2676 or peg_2139 or peg_2677 or peg_2140 or peg_689.
- Glyceraldehyde3-phosphate <=> Glycerone-phosphate in the cytosol. D-Glyceraldehyde-3-phosphate ketol-isomerase (EC 5.3.1.1), encoded by peg_2272.
- Pyruvate + ATP <=> Phosphoenolpyruvate + ADP in the cytosol. ATP:pyruvate O2-phosphotransferase (EC 2.7.1.40), encoded by peg_1228 or peg_1316.
- 2-Phospho-D-glycerate <=> Phosphoenolpyruvate + H2O in the cytosol. 2-Phospho-D-glycerate hydro-lyase (EC 4.2.1.11), encoded by peg_782.
- 2-Phospho-D-glycerate <=> 3-Phosphoglycerate in the cytosol. 2-Phospho-D-glycerate 2,3-phosphomutase (EC 5.4.2.1, 5.4.2.11, 5.4.2.12), encoded by peg_1433 or peg_108.

Subsystem: Glycolysis / Gluconeogenesis